# Arginine and proline metabolism - Azospirillum sp. B510
KEGG pathway azl00330
Organism: Azospirillum sp. B510 (Prokaryotes > Bacteria > Alphaproteobacteria > Azospirillum)
Genes are placed on KEGG's reference pathway by orthology. The organism may not use every step.
Only part of this genome's gene assignments is listed here.
Class: Metabolism > Amino acid metabolism

[Proline biosynthesis, glutamate => proline (module M00015, complete in this genome)]
1. L-Glutamate => L-Glutamyl 5-phosphate. ATP + L-Glutamate <=> ADP + L-Glutamyl 5-phosphate (R00239, EC 2.7.2.11). Catalysed by glutamate 5-kinase: proB (AZL_023290).
2. L-Glutamyl 5-phosphate => L-Glutamate 5-semialdehyde. L-Glutamate 5-semialdehyde + Orthophosphate + NADP+ <=> L-Glutamyl 5-phosphate + NADPH + H+ (R03313, EC 1.2.1.41). Catalysed by glutamate-5-semialdehyde dehydrogenase: proA (AZL_023380).
3. L-Glutamate 5-semialdehyde <=> (S)-1-Pyrroline-5-carboxylate. L-Glutamate 5-semialdehyde <=> (S)-1-Pyrroline-5-carboxylate + H2O (R03314). Non-enzymatic.
4. (S)-1-Pyrroline-5-carboxylate <=> L-Proline. L-Proline + NADP+ <=> (S)-1-Pyrroline-5-carboxylate + NADPH + H+ (R01251, EC 1.5.1.2). Catalysed by pyrroline-5-carboxylate reductase: proC (AZL_017290).

[Polyamine biosynthesis, arginine => ornithine => putrescine (module M00134, complete in this genome)]
1. L-Arginine => L-Ornithine. L-Arginine + H2O <=> L-Ornithine + Urea (R00551, EC 3.5.3.1). Catalysed by arginase: arg (AZL_b04890).
2. L-Ornithine => Putrescine. L-Ornithine <=> Putrescine + CO2 (R00670, EC 4.1.1.17). Catalysed by ornithine decarboxylase: speF (AZL_006200), speF (AZL_014440), speF (AZL_e00690).

[Proline degradation, proline => glutamate (module M00970, complete in this genome)]
1. L-Proline => (S)-1-Pyrroline-5-carboxylate. L-Proline + Quinone <=> (S)-1-Pyrroline-5-carboxylate + Hydroquinone (R01253, EC 1.5.5.2). Catalysed by RHH-type transcriptional regulator, proline utilization regulon repressor / proline dehydrogenase / delta 1-pyrroline-5-carboxylate dehydrogenase: putA (AZL_e01380).
2. (S)-1-Pyrroline-5-carboxylate <=> L-Glutamate 5-semialdehyde. L-Glutamate 5-semialdehyde <=> (S)-1-Pyrroline-5-carboxylate + H2O (R03314). Non-enzymatic.
3. L-Glutamate 5-semialdehyde => L-Glutamate. L-Glutamate 5-semialdehyde + NADP+ + H2O <=> L-Glutamate + NADPH + H+ (R13148, EC 1.2.1.88). Catalysed by RHH-type transcriptional regulator, proline utilization regulon repressor / proline dehydrogenase / delta 1-pyrroline-5-carboxylate dehydrogenase: putA.

[GABA biosynthesis, eukaryotes, putrescine => GABA (module M00135, partly present)]
1. Putrescine => N-Acetylputrescine. Reaction R01156.
2. N-Acetylputrescine => N4-Acetylaminobutanal. N-Acetylputrescine + H2O + Oxygen <=> N4-Acetylaminobutanal + Ammonia + Hydrogen peroxide (R04025, EC 1.4.3.4). Catalysed by monoamine oxidase: AZL_b03560.
3. N4-Acetylaminobutanal => 4-Acetamidobutanoate. N4-Acetylaminobutanal + NAD+ + H2O <=> 4-Acetamidobutanoate + NADH + H+ (R05050, EC 1.2.1.3). Catalysed by aldehyde dehydrogenase (NAD+): AZL_b03600, AZL_b06190, AZL_c03200, AZL_d03890, AZL_e04130.
4. 4-Acetamidobutanoate => 4-Aminobutanoate. Reaction R01987.

[Further reactions]
- gamma-L-Glutamylputrescine => gamma-Glutamyl-gamma-aminobutyraldehyde. gamma-L-Glutamylputrescine + H2O + Oxygen <=> gamma-Glutamyl-gamma-aminobutyraldehyde + Ammonia + Hydrogen peroxide (R07415, EC 1.4.3.-). Catalysed by gamma-glutamylputrescine oxidase: ordL (AZL_c00630).
- (S)-1-Pyrroline-5-carboxylate <=> L-Proline. L-Proline + NAD+ <=> (S)-1-Pyrroline-5-carboxylate + NADH + H+ (R01248, EC 1.5.1.2). Catalysed by pyrroline-5-carboxylate reductase: proC.
- 4-Guanidinobutanamide => 4-Guanidinobutanoate. 4-Guanidinobutanamide + H2O <=> 4-Guanidinobutanoate + Ammonia (R03180, EC 3.5.1.4). Catalysed by amidase: amiE (AZL_027310), AZL_a09000, amiE (AZL_b03580), AZL_b04220, gatA (AZL_e02390).
- Agmatine => N-Carbamoylputrescine. Agmatine + H2O <=> N-Carbamoylputrescine + Ammonia (R01416, EC 3.5.3.12). Catalysed by agmatine deiminase: AZL_c00730.
- N-Carbamoylputrescine => Putrescine. N-Carbamoylputrescine + H2O <=> Putrescine + CO2 + Ammonia (R01152, EC 3.5.1.53). Catalysed by N-carbamoylputrescine amidase: AZL_013290.
- 4-Aminobutyraldehyde => 4-Aminobutanoate. 4-Aminobutyraldehyde + NADP+ + H2O <=> 4-Aminobutanoate + NADPH + H+ (R01986, EC 1.2.1.3). Catalysed by aldehyde dehydrogenase (NAD+): AZL_b03600, AZL_b06190, AZL_c03200, AZL_d03890, AZL_e04130.
- 4-Aminobutyraldehyde => 4-Aminobutanoate. 4-Aminobutyraldehyde + NAD+ + H2O <=> 4-Aminobutanoate + NADH + H+ (R02549, EC 1.2.1.3). Catalysed by aldehyde dehydrogenase (NAD+): AZL_b03600, AZL_b06190, AZL_c03200, AZL_d03890, AZL_e04130.
- Creatinine <=> Creatine. Creatinine + H2O <=> Creatine (R01884, EC 3.5.2.10). Catalysed by creatinine amidohydrolase: AZL_028230.
- Creatinine => N-Methylhydantoin. Creatinine + H2O <=> N-Methylhydantoin + Ammonia (R02922, EC 3.5.4.21). Catalysed by cytosine/creatinine deaminase: codA (AZL_a03930).
- N-Methylhydantoin <=> N-Carbamoylsarcosine. ATP + N-Methylhydantoin + 2 H2O <=> ADP + Orthophosphate + N-Carbamoylsarcosine (R03187, EC 3.5.2.14). Catalysed by N-methylhydantoinase A: hyuA (AZL_c03130); N-methylhydantoinase B: hyuB (AZL_c03120).
- L-Glutamate 5-semialdehyde => L-Glutamate. L-Glutamate 5-semialdehyde + NAD+ + H2O <=> L-Glutamate + NADH + H+ (R00245, EC 1.2.1.88). Catalysed by RHH-type transcriptional regulator, proline utilization regulon repressor / proline dehydrogenase / delta 1-pyrroline-5-carboxylate dehydrogenase: putA.
- (S)-1-Pyrroline-5-carboxylate => L-Glutamate. (S)-1-Pyrroline-5-carboxylate + NAD+ + 2 H2O <=> L-Glutamate + NADH + H+ (R00707, EC 1.2.1.88). Catalysed by RHH-type transcriptional regulator, proline utilization regulon repressor / proline dehydrogenase / delta 1-pyrroline-5-carboxylate dehydrogenase: putA.
- L-1-Pyrroline-3-hydroxy-5-carboxylate => Hydroxyproline. Hydroxyproline + NAD+ <=> L-1-Pyrroline-3-hydroxy-5-carboxylate + NADH + H+ (R03291, EC 1.5.1.2). Catalysed by pyrroline-5-carboxylate reductase: proC.
- L-1-Pyrroline-3-hydroxy-5-carboxylate => Hydroxyproline. Hydroxyproline + NADP+ <=> L-1-Pyrroline-3-hydroxy-5-carboxylate + NADPH + H+ (R03293, EC 1.5.1.2). Catalysed by pyrroline-5-carboxylate reductase: proC.
- L-4-Hydroxyglutamate semialdehyde => L-erythro-4-Hydroxyglutamate. L-erythro-4-Hydroxyglutamate + NADH + H+ <=> L-4-Hydroxyglutamate semialdehyde + NAD+ + H2O (R05051, EC 1.2.1.88). Catalysed by RHH-type transcriptional regulator, proline utilization regulon repressor / proline dehydrogenase / delta 1-pyrroline-5-carboxylate dehydrogenase: putA.
- L-erythro-4-Hydroxyglutamate => (4R)-4-Hydroxy-2-oxoglutarate. L-erythro-4-Hydroxyglutamate + 2-Oxoglutarate <=> (4R)-4-Hydroxy-2-oxoglutarate + L-Glutamate (R05052, EC 2.6.1.1). Catalysed by aspartate aminotransferase: aspB (AZL_001910).
- L-erythro-4-Hydroxyglutamate => (4R)-4-Hydroxy-2-oxoglutarate. D-Aspartate + (4R)-4-Hydroxy-2-oxoglutarate <=> Oxaloacetate + L-erythro-4-Hydroxyglutamate (R05053, EC 2.6.1.21). Catalysed by D-alanine transaminase: dat (AZL_a08320).
- L-1-Pyrroline-3-hydroxy-5-carboxylate => L-erythro-4-Hydroxyglutamate. L-1-Pyrroline-3-hydroxy-5-carboxylate + NAD+ + 2 H2O <=> L-erythro-4-Hydroxyglutamate + NADH + H+ (R04444, EC 1.2.1.88). Catalysed by RHH-type transcriptional regulator, proline utilization regulon repressor / proline dehydrogenase / delta 1-pyrroline-5-carboxylate dehydrogenase: putA.
- L-1-Pyrroline-3-hydroxy-5-carboxylate => L-erythro-4-Hydroxyglutamate. L-1-Pyrroline-3-hydroxy-5-carboxylate + NADP+ + 2 H2O <=> L-erythro-4-Hydroxyglutamate + NADPH + H+ (R04445, EC 1.2.1.88). Catalysed by RHH-type transcriptional regulator, proline utilization regulon repressor / proline dehydrogenase / delta 1-pyrroline-5-carboxylate dehydrogenase: putA.
- 1-Pyrroline-2-carboxylate => L-Proline. L-Proline + NAD+ <=> 1-Pyrroline-2-carboxylate + NADH + H+ (R01246, EC 1.5.1.1). Catalysed by 1-piperideine-2-carboxylate/1-pyrroline-2-carboxylate reductase [NAD(P)H]: ocd (AZL_d02350).
- 1-Pyrroline-2-carboxylate => L-Proline. L-Proline + NADP+ <=> 1-Pyrroline-2-carboxylate + NADPH + H+ (R01249, EC 1.5.1.1). Catalysed by 1-piperideine-2-carboxylate/1-pyrroline-2-carboxylate reductase [NAD(P)H]: ocd.
- L-Ornithine <=> L-Proline. L-Ornithine <=> L-Proline + Ammonia (R00671, EC 4.3.1.12). Catalysed by ornithine cyclodeaminase: ocd (AZL_b04900).
- Peptide => L-Proline. Peptide + H2O <=> L-Proline + Peptide (R00135, EC 3.4.11.5). Catalysed by proline iminopeptidase: pip (AZL_026740).

[Modules complete in this genome]
- Polyamine biosynthesis, arginine => ornithine => putrescine (M00134)
- Proline biosynthesis, glutamate => proline (M00015)
- Proline degradation, proline => glutamate (M00970)
